Arginine and proline metabolism in an organism or community that the file does not name
Subsystem of SRR9205560.asm1 (Gibbons-Lab/2021_microbiome_course_data), a genome-scale metabolic model of an organism or community that the file does not name. It holds 29 reactions and 20 genes.
The model file names no subsystems; reactions are grouped by the subsystem or pathway that their identifiers have in BiGG, VMH, KEGG or MetaCyc, so a group may be only a fragment of its pathway.

reaction | equation | compartment | EC | gene rule | PMID
Acetylornithine deacetylase | N2-Acetyl-L-ornithine + H2O -> Acetate + Ornithine | cytosol | 3.5.1.14, 3.5.1.16 | k141_125_175 | -
Ornithine carbamoyltransferase | Carbamoyl phosphate + Ornithine <-> L-Citrulline + H+ + Phosphate | cytosol | 2.1.3.3 | k141_125_360 | -
Argininosuccinate synthase | L-Aspartate + ATP + L-Citrulline -> AMP + N(omega)-(L-Arginino)succinate + H+ + Diphosphate | cytosol | 6.3.4.5 | k141_125_378 or k141_125_412 | -
Argininosuccinate lyase | N(omega)-(L-Arginino)succinate <-> L-Arginine + Fumarate | cytosol | 4.3.2.1 | k141_125_378 | -
Arginine decarboxylase | L-Arginine + H+ -> Agmatine + CO2 | cytosol | 4.1.1.19 | k141_125_57 | -
L Arginine pyruvate transaminase | L-Arginine + Pyruvate <-> 2-Oxoarginine + L-Alanine | cytosol | 2.6.1.84 | k141_107_6 | -
Ornithine transaminase | 2-Oxoglutarate + Ornithine <-> L-Glutamate 5-semialdehyde + L-Glutamate | cytosol | 2.6.1.13 | k141_125_410 | -
L-glutamate 5-semialdehyde dehydratase (spontaneous) | L-Glutamate 5-semialdehyde -> 1-Pyrroline-5-carboxylate + H2O + H+ | cytosol | - | none (spontaneous) | -
Pyrroline-5-carboxylate reductase | 1-Pyrroline-5-carboxylate + 2 H+ + Nicotinamide adenine dinucleotide phosphate - reduced -> Nicotinamide adenine dinucleotide phosphate + L-Proline | cytosol | 1.5.1.2 | k141_156_49 | -
Pyrroline-5-carboxylate reductase(nadh) | 1-Pyrroline-5-carboxylate + 2 H+ + Nicotinamide adenine dinucleotide - reduced -> Nicotinamide adenine dinucleotide + L-Proline | cytosol | 1.5.1.2, 1.5.99.8 | k141_125_409 or k141_156_49 | -
N-acetylglutamate synthase | Acetyl-CoA + L-Glutamate -> N-Acetyl-L-glutamate + Coenzyme A + H+ | cytosol | 2.3.1.1 | k141_85_152 | -
Acetylglutamate kinase | N-Acetyl-L-glutamate + ATP -> N-Acetyl-L-glutamyl 5-phosphate + ADP | cytosol | 2.7.2.8 | k141_125_58 | -
N-acetyl-g-glutamyl-phosphate reductase | N-Acetyl-L-glutamate 5-semialdehyde + Nicotinamide adenine dinucleotide phosphate + Phosphate <-> N-Acetyl-L-glutamyl 5-phosphate + H+ + Nicotinamide adenine dinucleotide phosphate - reduced | cytosol | 1.2.1.38 | k141_125_411 | -
Acetylornithine transaminase | N2-Acetyl-L-ornithine + 2-Oxoglutarate <-> N-Acetyl-L-glutamate 5-semialdehyde + L-Glutamate | cytosol | 2.6.1.11 | k141_125_410 | -
N-acetylornithine deacetylase | N-Acetyl-L-glutamate 5-semialdehyde + H2O -> Acetate + L-Glutamate 5-semialdehyde | cytosol | - | k141_125_175 | -
Glutamate 5-kinase | ATP + L-Glutamate -> ADP + L-Glutamate 5-phosphate | cytosol | 2.7.2.11 | k141_125_361 or k141_125_364 | -
Glutamate-5-semialdehyde dehydrogenase | L-Glutamate 5-phosphate + H+ + Nicotinamide adenine dinucleotide phosphate - reduced -> L-Glutamate 5-semialdehyde + Nicotinamide adenine dinucleotide phosphate + Phosphate | cytosol | 1.2.1.41 | k141_125_361 | -
Glutamate 5 semialdehyde dehydrogenase | L-Glutamate 5-phosphate + H+ + Nicotinamide adenine dinucleotide - reduced -> L-Glutamate 5-semialdehyde + Nicotinamide adenine dinucleotide + Phosphate | cytosol | 1.2.1.41 | k141_125_361 | -
Aminopeptidase (pro-gly) | H2O + L-Prolinylglycine -> Glycine + L-Proline | cytosol | - | k141_166_119 or k141_63_131 | -
Arginine decarboxylase | L-Arginine + H+ -> Agmatine + CO2 | periplasm | 4.1.1.19 | k141_125_57 | -
Carbamoyl-phosphate synthase (glutamine-hydrolysing) | 2 ATP + L-Glutamine + H2O + Bicarbonate -> 2 ADP + Carbamoyl phosphate + L-Glutamate + 2 H+ + Phosphate | cytosol | 6.3.5.5 | k141_137_113 or k141_137_114 or (k141_137_113 and k141_137_114) or (k141_137_113 and k141_63_305) | -
5-methylthioribose kinase | 5-Methylthio-D-ribose + ATP -> 5-Methylthio-5-deoxy-D-ribose 1-phosphate + ADP + H+ | cytosol | 2.7.1.100 | - | -
5-methylthioribose-1-phosphate isomerase | 5-Methylthio-5-deoxy-D-ribose 1-phosphate <-> 5-Methylthio-5-deoxy-D-ribulose 1-phosphate | cytosol | 5.3.1.23 | - | -
5-Methylthio-5-deoxy-D-ribulose 1-phosphate dehydratase | 5-Methylthio-5-deoxy-D-ribulose 1-phosphate -> 2,3-diketo-5-methylthio-1-phosphopentane + H2O | cytosol | 4.2.1.109 | - | -
L erythro 4 Hydroxyglutamate2 oxoglutarate aminotransferase | 2-Oxoglutarate + L erythro 4 Hydroxyglutamate -> 4 Hydroxy 2 oxoglutarate + L-Glutamate | cytosol | 2.6.1.23 | k141_107_6 or k141_85_155 | -
Trans-4-Hydroxy-L-proline:NAD+ 5-oxidoreductase Arginine and proline metabolism EC:1.5.1.2 | Trans 4 Hydroxy L proline + Nicotinamide adenine dinucleotide <-> L 1 Pyrroline 3 hydroxy 5 carboxylate + 2 H+ + Nicotinamide adenine dinucleotide - reduced | cytosol | 1.5.1.12, 1.5.1.2 | - | -
L-1-pyrroline-3-hydroxy-5-carboxylate dehydrogenase | L 1 Pyrroline 3 hydroxy 5 carboxylate + 2 H2O + Nicotinamide adenine dinucleotide -> L erythro 4 Hydroxyglutamate + H+ + Nicotinamide adenine dinucleotide - reduced | cytosol | 1.2.1.88, 1.5.1.12 | - | -
PY5CCR | L 1 Pyrroline 3 hydroxy 5 carboxylate + Nicotinamide adenine dinucleotide - reduced + 2 H+ -> Trans 4 Hydroxy L proline + Nicotinamide adenine dinucleotide | cytosol | - | k141_156_49 | -
PY5CCR2 | L 1 Pyrroline 3 hydroxy 5 carboxylate + Nicotinamide adenine dinucleotide phosphate - reduced + 2 H+ -> Trans 4 Hydroxy L proline + Nicotinamide adenine dinucleotide phosphate | cytosol | - | k141_156_49 | -

Genes: k141_125_58, k141_85_152, k141_125_175, k141_125_410, k141_125_411, k141_166_119, k141_63_131, k141_125_57, k141_125_378, k141_125_412, k141_107_6, k141_137_113, k141_137_114, k141_63_305, k141_85_155, k141_125_361, k141_125_364, k141_125_360, k141_156_49, k141_125_409